A KEGG organism pathway
Organism: Nocardioides sp. L-11A (Prokaryotes > Bacteria > Actinomycetota > Nocardioides)
Genes are placed on KEGG's reference pathway by orthology. The organism may not use every step.

Reactions
L-Glutamate => L-Glutamyl 5-phosphate. ATP + L-Glutamate <=> ADP + L-Glutamyl 5-phosphate (R00239, EC 2.7.2.11). Catalysed by glutamate 5-kinase: proB (QJ852_08850).
L-Glutamyl 5-phosphate => L-Glutamate 5-semialdehyde. L-Glutamate 5-semialdehyde + Orthophosphate + NADP+ <=> L-Glutamyl 5-phosphate + NADPH + H+ (R03313, EC 1.2.1.41). Catalysed by glutamate-5-semialdehyde dehydrogenase: QJ852_10405.

Name of this pathway: Carbapenem biosynthesis - Nocardioides sp. L-11A
KEGG pathway nocd00332
Class: Metabolism > Biosynthesis of other secondary metabolites
